Pathway: Pinene, camphor and geraniol degradation - Winogradskyella sp. J14-2
KEGG pathway wij00907
Organism: Winogradskyella sp. J14-2 (Prokaryotes > Bacteria > Bacteroidota > Winogradskyella)
Genes are placed on KEGG's reference pathway by orthology. The organism may not use every step.
Class: Metabolism > Metabolism of terpenoids and polyketides

Reactions:
* 3-Hydroxy-3-(4-methylpent-3-en-1-yl)glutaryl-CoA => 7-Methyl-3-oxo-6-octenoyl-CoA. 3-Hydroxy-3-(4-methylpent-3-en-1-yl)glutaryl-CoA <=> 7-Methyl-3-oxo-6-octenoyl-CoA + Acetate (R08090, EC 4.1.3.4). Catalysed by hydroxymethylglutaryl-CoA lyase: BWZ20_13775.
* 7-Methyl-3-oxo-6-octenoyl-CoA => 5-Methylhex-4-enoyl-CoA. 7-Methyl-3-oxo-6-octenoyl-CoA + CoA <=> 5-Methylhex-4-enoyl-CoA + Acetyl-CoA (R08091, EC 2.3.1.16). Catalysed by acetyl-CoA acyltransferase: BWZ20_13955.
* 5-Methyl-3-oxo-4-hexenoyl-CoA => 3-Methylcrotonyl-CoA. 5-Methyl-3-oxo-4-hexenoyl-CoA + CoA <=> 3-Methylcrotonyl-CoA + Acetyl-CoA (R08095, EC 2.3.1.16). Catalysed by acetyl-CoA acyltransferase: BWZ20_13955.
